Unassigned in Escherichia coli G58 1
Subsystem of AGORA2 Escherichia coli G58 1, a genome-scale metabolic model of Escherichia coli G58 1, version 2.01. It holds 5 reactions and 8 genes.

1. Propanoate:CoA ligase (AMP-forming) irreversible
   ATP + H+ + Propionate => Propinol adenylate + Diphosphate  (cytosol)
   Genes: BE95_RS01675 or WP_000078239.1

2. Propinol Adenylate:Coa Ligase (AMP-Forming) Ec:6.2.1.17 Ec:6.2.1.1
   Propinol adenylate + CoA <=> AMP + H+ + Propanoyl-CoA  (cytosol)
   Genes: WP_000078239.1 or BE95_RS01675

3. ATP:(R)-Glycerate 3-Phosphotransferase Ec:2.7.1.31
   ATP + D-glycerate => 3-Phospho-D-glycerate + ADP + H+  (cytosol)
   Genes: (WP_001333621.1 or BE95_RS18400) or (BE95_RS13030 or WP_000789751.1 or BE95_RS09495)

4. Isocitrate:NADP+ Oxidoreductase (Decarboxylating) Ec:1.1.1.42
   Isocitrate + NADP+ <=> oxalatosuccinate(3-) + H+ + NADPH  (cytosol)
   Genes: BE95_RS15375

5. Oxalosuccinate:NADP+ Oxidoreductase (Decarboxylating) Ec:1.1.1.42
   oxalatosuccinate(3-) + H+ => 2-Oxoglutarate + CO2  (cytosol)
   Genes: BE95_RS15375

Genes: BE95_RS15375, WP_000078239.1, BE95_RS01675, WP_001333621.1, BE95_RS18400, BE95_RS13030, WP_000789751.1, BE95_RS09495